bacterial bioluminescence in an organism or community that the file does not name
Subsystem of MAG9 (Sahak212/metabolic_models), a genome-scale metabolic model of an organism or community that the file does not name. It holds 20 reactions and 1 gene.

reaction | equation | compartment | EC | gene rule | PMID
rxn00943_c0: Palmitoyl-CoA hydrolase | H2O + Palmitoyl-CoA -> H+ + CoA + Palmitate | cytosol | 3.1.2.2 | - | -
rxn06556_c0: Dodecanoyl-[acyl-carrier-protein] hydrolase | H2O + Dodecanoyl-ACP -> H+ + ACP + ddca | cytosol | 3.1.2.21 | contig_422_pilon_pilon_206083_208284 | -
rxn08433_c0: fatty-acyl-ACP hydrolase | H2O + Decanoyl-ACP -> H+ + ACP + Decanoate | cytosol | 3.1.2.14 | - | -
rxn08434_c0: fatty-acyl-ACP hydrolase | H2O + Myristoyl-ACP -> H+ + ACP + Myristic acid | cytosol | 3.1.2.14 | - | -
rxn08438_c0: fatty-acyl-ACP hydrolase | H2O + Octanoyl-ACP -> H+ + ACP + octanoate | cytosol | 3.1.2.14 | - | -
rxn08439_c0: decanoyl-CoA hydrolase | H2O + Decanoyl-CoA -> H+ + CoA + Decanoate | cytosol | 3.1.2.2 | - | -
rxn08440_c0: lauroyl-CoA hydrolase | H2O + Lauroyl-CoA -> H+ + CoA + ddca | cytosol | 3.1.2.2 | - | -
rxn08441_c0: myristoyl-CoA hydrolase | H2O + Myristoyl-CoA -> H+ + CoA + Myristic acid | cytosol | 3.1.2.2 | - | -
rxn08444_c0: Stearoyl-CoA hydrolase | H2O + strcoa -> H+ + CoA + ocdca | cytosol | 3.1.2.2 | - | -
rxn09456_c0: fatty-acyl-ACP hydrolase | H2O + Octadecanoyl-ACP -> H+ + ACP + ocdca | cytosol | 3.1.2.14 | - | -
rxn11710_c0: Icosanoyl-CoA hydrolase | H2O + Icosanoyl-CoA -> 2 H+ + CoA + Arachidic acid | cytosol | 3.1.2.2 | - | -
rxn11711_c0: Oleoyl-CoA hydrolase | H2O + Oleoyl-CoA -> H+ + CoA + Oleate | cytosol | 3.1.2.2 | - | -
rxn11712_c0: Linoleoyl-CoA hydrolase | H2O + Linoleoyl-CoA -> 2 H+ + CoA + Linoleate | cytosol | 3.1.2.2 | - | -
rxn11713_c0: rxn11713 | H2O + alpha-Linolenoyl-CoA -> 2 H+ + CoA + Linolenate | cytosol | 3.1.2.2 | - | -
rxn11714_c0: rxn11714 | H2O + (5Z,8Z,11Z,14Z,17Z)-Icosapentaenoyl-CoA -> 2 H+ + CoA + Eicosapentaenoic acid | cytosol | 3.1.2.2 | - | -
rxn11715_c0: rxn11715 | H2O + (4Z,7Z,10Z,13Z,16Z,19Z)-Docosahexaenoyl-CoA -> 2 H+ + CoA + Docosahexaenoic acid | cytosol | 3.1.2.2 | - | -
rxn11716_c0: rxn11716 | H2O + gamma-Linolenoyl-CoA -> 2 H+ + CoA + Gamolenic acid | cytosol | 3.1.2.2 | - | -
rxn11717_c0: rxn11717 | H2O + 8,11,14-Icosatrienoyl-CoA -> 2 H+ + CoA + 8,11,14-Icosatrienoate | cytosol | 3.1.2.2 | - | -
rxn11718_c0: rxn11718 | H2O + Arachidonyl-CoA -> 2 H+ + CoA + Arachidonate | cytosol | 3.1.2.2 | - | -
rxn34724_c0: RXN-9548 | H2O + Stearoyl-[acyl-carrier protein] -> H+ + ACP + ocdca | cytosol | 3.1.2.14 | - | -